Path2Models BMID000000140386: Chlorocyclohexane and chlorobenzene degradation
Organism: Deinococcus deserti (strain VCD115 / DSM 17065 / LMG 22923)
10 reactions and 4 genes.
The model assigns no subsystems; reactions are grouped by the KEGG pathway of their KEGG reaction, so a group may be only a fragment of its pathway. Arrows are two-way because the pipeline did not curate directions.

reaction | equation | compartment | EC | gene rule | PMID
benzene,NADH:oxygene 1,2-oxidoreductase | H(+) + NADH(2-) + benzene + dioxygen <=> cis-1,2-dihydrobenzene-1,2-diol + NAD(+) | intracellular | 1.14.12.3 | Deide_16700 | -
beta-hexachlorocyclohexane halidohydrolase | H2O + beta-hexachlorocyclohexane <=> H(+) + Cl(-) + beta-2,3,4,5,6-Pentachlorocyclohexanol | intracellular | 3.8.1.5 | Deide_15500 | -
beta-2,3,4,5,6-Pentachlorocyclohexanol halidohydrolase | H2O + beta-2,3,4,5,6-Pentachlorocyclohexanol <=> H(+) + Cl(-) + beta-2,3,5,6-Tetrachloro-1,4-cyclohexanediol | intracellular | 3.8.1.5 | Deide_15500 | -
1,3,4,6-tetrachloro-1,4-cyclohexadiene chlorohydrolase | H2O + (3R,6R)-1,3,4,6-tetrachlorocyclohexa-1,4-diene <=> H(+) + 2,4,5-trichlorocyclohexa-2,5-dien-1-ol + Cl(-) | intracellular | 3.8.1.5 | Deide_15500 or MetaCyc_GHOM_1767_MONOMER | -
R05370 | H2O + 2,4,5-trichlorocyclohexa-2,5-dien-1-ol <=> H(+) + Cl(-) + 2,5-dichloro-2,5-cyclohexadiene-1,4-diol | intracellular | 3.8.1.5 | Deide_15500 or MetaCyc_GHOM_1767_MONOMER | -
Chloroacetic acid halidohydrolase | H(+) + glycolate + Cl(-) <=> chloroacetate + H2O | intracellular | 3.8.1.10, 3.8.1.2, 3.8.1.3, 3.8.1.9 | - | -
R05484 | 2 H(+) + Cl(-) + 2,5-dichlorophenol <=> 2,4,5-trichlorocyclohexa-2,5-dien-1-ol | intracellular | - | - | -
R05483 | H(+) + 1,2,4-trichlorobenzene + Cl(-) <=> (3R,6R)-1,3,4,6-tetrachlorocyclohexa-1,4-diene | intracellular | - | - | -
4-carboxymethylenebut-2-en-4-olide lactonohydrolase | H2O + trans-dienelactone <=> H(+) + maleylacetate | intracellular | 3.1.1.45 | MetaCyc_GHOM_2974_MONOMER | -
4-Carboxymethylenebut-2-en-4-olide lactonohydrolase | H2O + 4-carboxylatomethylenebut-2-en-4-olide <=> H(+) + maleylacetate | intracellular | 3.1.1.45 | MetaCyc_GHOM_2974_MONOMER | -